PEP-dependent transporter in an organism or community that the file does not name
Subsystem of SRR9274824.asm1 (Gibbons-Lab/2021_microbiome_course_data), a genome-scale metabolic model of an organism or community that the file does not name. It holds 3 reactions and 2 genes.
The model file names no subsystems; reactions are grouped by the subsystem or pathway that their identifiers have in BiGG, VMH, KEGG or MetaCyc, so a group may be only a fragment of its pathway.

reaction | equation | compartment | EC | gene rule | PMID
FUCpts | L-fuculose [extracellular space] + Phosphoenolpyruvate [cytosol] → L-Fuculose 1-phosphate [cytosol] + Pyruvate [cytosol] | several | - | - | -
GLCADpts | Alpha D-glucose [extracellular space] + Phosphoenolpyruvate [cytosol] → Alpha-D-glucose 6 phosphate [cytosol] + Pyruvate [cytosol] | several | - | k141_55_104 | -
D-sorbitol transport via PEP:Pyr PTS | Phosphoenolpyruvate [cytosol] + D-Sorbitol [extracellular space] → Pyruvate [cytosol] + D-Sorbitol 6-phosphate [cytosol] | several | - | k141_24_70 | -